partial TCA cycle (obligate autotrophs) in an organism or community that the file does not name
Subsystem of C_beijerinckii_791 (DriesClose/Validation-PaRMMoSaHN), a genome-scale metabolic model of an organism or community that the file does not name. It holds 27 reactions and 11 genes.

1. phosphate:oxaloacetate carboxy-lyase (adding phosphate;phosphoenolpyruvate-forming) (rxn00251_c0), EC 4.1.1.31
   H2O + CO2 + Phosphoenolpyruvate -> Phosphate + H+ + Oxaloacetate  (cytosol)

2. acetyl-CoA:oxaloacetate C-acetyltransferase (thioester-hydrolysing) (rxn00256_c0), EC 2.3.3.3, 2.3.3.16, 2.3.3.1, 4.1.3.7
   H2O + Acetyl-CoA + Oxaloacetate -> H+ + CoA + Citrate  (cytosol)
   Genes: HFBJIN_00390

3. citrate hydroxymutase (rxn00973_c0), EC 4.2.1.3, 4.2.1.4
   Citrate <-> Isocitrate  (cytosol)
   Genes: HFBJIN_00395

4. Isocitrate:NADP+ oxidoreductase (decarboxylating) (rxn00198_c0), EC 1.1.1.42
   NADP + Isocitrate -> CO2 + 2-Oxoglutarate + NADPH  (cytosol)
   Genes: HFBJIN_21360

5. Isocitrate:NADP+ oxidoreductase (decarboxylating) (rxn01387_c0), EC 1.1.1.42
   NADP + Isocitrate <-> H+ + NADPH + Oxalosuccinate  (cytosol)
   Genes: HFBJIN_21360

6. oxalosuccinate carboxy-lyase (2-oxoglutarate-forming) (rxn00199_c0), EC 1.1.1.42
   H+ + Oxalosuccinate -> CO2 + 2-Oxoglutarate  (cytosol)
   Genes: HFBJIN_21360

7. Isocitrate:NADP+ oxidoreductase (rxn15278_c0), EC 1.1.1.42
   NADP + D-threo-Isocitric acid <-> H+ + NADPH + Oxalosuccinate  (cytosol)
   Genes: HFBJIN_21360

8. Isocitrate:NADP+ oxidoreductase (rxn15279_c0), EC 1.1.1.42
   NADP + D-erythro-Isocitric acid <-> H+ + NADPH + Oxalosuccinate  (cytosol)
   Genes: HFBJIN_21360

9. isocitrate hydro-lyase (cis-aconitate-forming) (rxn01388_c0), EC 4.2.1.3, 4.2.1.4
   Isocitrate <-> H2O + cis-Aconitate  (cytosol)
   Genes: HFBJIN_00395

10. citrate hydro-lyase (cis-aconitate-forming) (rxn00974_c0), EC 4.2.1.3, 4.2.1.4
   Citrate <-> H2O + cis-Aconitate  (cytosol)
   Genes: HFBJIN_00395

11. isocitrate hydro-lyase (cis-aconitate-forming) (rxn15280_c0), EC 4.2.1.3, 4.2.1.4
   D-threo-Isocitric acid <-> H2O + cis-Aconitate  (cytosol)
   Genes: HFBJIN_00395

12. isocitrate hydro-lyase (cis-aconitate-forming) (rxn15281_c0), EC 4.2.1.3, 4.2.1.4
   D-erythro-Isocitric acid <-> H2O + cis-Aconitate  (cytosol)
   Genes: HFBJIN_00395

13. citrate hydroxymutase (rxn15171_c0), EC 4.2.1.3, 4.2.1.4
   Citrate <-> D-threo-Isocitric acid  (cytosol)
   Genes: HFBJIN_00395

14. Isocitrate:NADP+ oxidoreductase (decarboxylating) (rxn15022_c0), EC 1.1.1.42
   NADP + D-threo-Isocitric acid -> CO2 + 2-Oxoglutarate + NADPH  (cytosol)
   Genes: HFBJIN_21360

15. citrate hydroxymutase (rxn15172_c0), EC 4.2.1.3, 4.2.1.4
   Citrate <-> D-erythro-Isocitric acid  (cytosol)
   Genes: HFBJIN_00395

16. Isocitrate:NADP+ oxidoreductase (decarboxylating) (rxn15023_c0), EC 1.1.1.42
   NADP + D-erythro-Isocitric acid -> CO2 + 2-Oxoglutarate + NADPH  (cytosol)
   Genes: HFBJIN_21360

17. (S)-Malate:oxygen oxidoreductase (rxn00264_c0), EC 1.1.5.4, 1.1.3.3
   O2 + L-Malate -> H2O2 + Oxaloacetate  (cytosol)

18. (S)-malate hydro-lyase (fumarate-forming) (rxn00799_c0), EC 4.2.1.2
   L-Malate <-> H2O + Fumarate  (cytosol)
   Genes: HFBJIN_12180 or HFBJIN_16740 or HFBJIN_16900

19. fumarate reductase (rxn08527_c0), EC 1.3.5.4
   Fumarate + Menaquinol 8 -> Succinate + Menaquinone 8  (cytosol)
   Genes: HFBJIN_04425 and (HFBJIN_10700 or HFBJIN_10705) and HFBJIN_19330 and HFBJIN_21305

20. fumarate reductase complex (i.e. FRD, involved in anaerobic respiration, repressed in aerobic respiration) (rxn09272_c0), EC 1.3.5.1
   Succinate + Ubiquinone-8 -> Fumarate + Ubiquinol-8  (cytosol)
   Genes: HFBJIN_04425

21. fumarate reductase (rxn08528_c0), EC 1.3.5.4
   Fumarate + 2-Demethylmenaquinol 8 -> Succinate + 2-Demethylmenaquinone 8  (cytosol)
   Genes: HFBJIN_04425 and (HFBJIN_10700 or HFBJIN_10705) and HFBJIN_19330 and HFBJIN_21305

22. Succinic dehydrogenase (rxn09417_c0), EC 1.3.5.1
   Succinate + Ubiquinone-6 -> Fumarate + Ubiquinol-6  (cytosol)
   Genes: HFBJIN_04425

23. succinate dehydrogenase (menaquinol 7:0 proton) (rxn13706_c0), EC 1.3.5.4
   Fumarate [cytosol] + mql7 [extracellular space] <-> Succinate [cytosol] + Menaquinone 7 [extracellular space]
   Genes: HFBJIN_04425 and (HFBJIN_10700 or HFBJIN_10705) and HFBJIN_19330 and HFBJIN_21305

24. succinate dehydrogenase (methylmenaquinol 7: 0proton) (rxn13707_c0), EC 1.3.5.4
   Fumarate [cytosol] + methymenaquinol 7 [extracellular space] -> Succinate [cytosol] + methylmenaquinone 7 [extracellular space]
   Genes: HFBJIN_04425 and (HFBJIN_10700 or HFBJIN_10705) and HFBJIN_19330 and HFBJIN_21305

25. Malate dehydrogenase (menaquinone 8 as acceptor) (rxn08901_c0), EC 1.1.5.4, 1.1.3.3
   L-Malate + Menaquinone 8 -> Oxaloacetate + Menaquinol 8  (cytosol)

26. FAD-dependent malate dehydrogenase (rxn08900_c0), EC 1.1.5.4, 1.1.3.3
   L-Malate + Ubiquinone-8 -> Oxaloacetate + Ubiquinol-8  (cytosol)

27. MDH4 (rxn10985_c0), EC 1.1.5.4, 1.1.3.3
   L-Malate + Menaquinone6 -> Oxaloacetate + Menaquinol6  (cytosol)

Genes: HFBJIN_21360, HFBJIN_00390, HFBJIN_12180, HFBJIN_16740, HFBJIN_16900, HFBJIN_00395, HFBJIN_04425, HFBJIN_10700, HFBJIN_10705, HFBJIN_19330, HFBJIN_21305